Pantothenate and CoA biosynthesis in Ammonifex degensii (strain DSM 10501 / KC4)
Subsystem of Path2Models BMID000000140325, a genome-scale metabolic model of Ammonifex degensii (strain DSM 10501 / KC4). It holds 23 reactions and 28 genes.
The model assigns no subsystems; reactions are grouped by the KEGG pathway of their KEGG reaction, so a group may be only a fragment of its pathway. Arrows are two-way because the pipeline did not curate directions.

1. pyruvate:pyruvate acetaldehydetransferase (decarboxylating), EC 2.2.1.6, 4.1.3.18
   H(+) + 2 pyruvate <-> CO(2) + 2-acetyllactate  (intracellular)
   Genes: Adeg_0223 or Adeg_0224 or MetaCyc_GHG1_230_MONOMER or MetaCyc_GHG1_231_MONOMER
   KEGG R00006, R00226

2. 2,3-Dihydroxy-3-methylbutanoate:NADP+ oxidoreductase (isomerizing), EC 1.1.1.86
   H(+) + 2-acetyllactate + NADPH <-> NADP(+) + 2,3-dihydroxy-3-methylbutanoate  (intracellular)
   Genes: Adeg_0225 or MetaCyc_GHG1_232_MONOMER
   KEGG R03051, R04439

3. 2,3-Dihydroxy-3-methylbutanoate hydro-lyase, EC 4.2.1.9
   2,3-dihydroxy-3-methylbutanoate <-> H2O + 3-methyl-2-oxobutanoate  (intracellular)
   Genes: Adeg_0222 or MetaCyc_GHG1_229_MONOMER
   KEGG R01209, R04441

4. L-Valine:2-oxoglutarate aminotransferase, EC 2.6.1.42, 2.6.1.6
   3-methyl-2-oxobutanoate + L-glutamate <-> L-valine zwitterion + 2-oxoglutarate  (intracellular)
   Genes: Adeg_0221 or MetaCyc_GHG1_228_MONOMER
   KEGG R01214

5. 5,10-Methylenetetrahydrofolate:3-methyl-2-oxobutanoate hydroxymethyltransferase, EC 2.1.2.11
   (6R)-5,10-methylenetetrahydrofolate + H2O + 3-methyl-2-oxobutanoate <-> (6S)-5,6,7,8-tetrahydrofolate + 2-dehydropantoate  (intracellular)
   Genes: Adeg_1877 or MetaCyc_GHG1_1924_MONOMER
   KEGG R01226

6. (R)-Pantoate:NADP+ 2-oxidoreductase, EC 1.1.1.169
   H(+) + NADPH + 2-dehydropantoate <-> NADP(+) + (R)-pantoate  (intracellular)
   KEGG R02472

7. 5,6-Dihydrouracil:NADP+ oxidoreductase, EC 1.3.1.1, 1.3.1.2
   H(+) + uracil + NADPH <-> NADP(+) + 5,6-dihydrouracil  (intracellular)
   KEGG R00978

8. 5,6-Dihydrouracil amidohydrolase, EC 3.5.2.2
   H2O + 5,6-dihydrouracil <-> H(+) + N-carbamoyl-beta-alaninate  (intracellular)
   Genes: MetaCyc_GHG1_1028_MONOMER
   KEGG R02269

9. N-Carbamoyl-beta-alanine amidohydrolase, EC 3.5.1.6
   2 H(+) + H2O + N-carbamoyl-beta-alaninate <-> CO(2) + beta-alanine zwitterion + NH4(+)  (intracellular)
   KEGG R00905

10. (R)-Pantoate:beta-alanine ligase (AMP-forming), EC 6.3.2.1
   H(+) + diphosphate(3-) + AMP + (R)-pantothenate <-> beta-alanine zwitterion + ATP + (R)-pantoate  (intracellular)
   Genes: Adeg_1876 or MetaCyc_GHG1_1137_MONOMER or MetaCyc_GHG1_1923_MONOMER
   KEGG R02473

11. L-aspartate 1-carboxy-lyase (beta-alanine-forming), EC 4.1.1.11, 4.1.1.15
   H(+) + L-aspartate(1-) <-> CO(2) + beta-alanine zwitterion  (intracellular)
   Genes: Adeg_1875 or MetaCyc_GHG1_1922_MONOMER
   KEGG R00489

12. Pantothenate amidohydrolase, EC 3.5.1.22
   H2O + (R)-pantothenate <-> beta-alanine zwitterion + (R)-pantoate  (intracellular)
   Genes: Adeg_1876
   KEGG R02474

13. N-[(R)-4'-Phosphopantothenoyl]-L-cysteine carboxy-lyase, EC 4.1.1.36
   H(+) + N-[(R)-4-phosphonatopantothenoyl]-L-cysteinate <-> CO(2) + D-pantetheine 4'-phosphate  (intracellular)
   Genes: Adeg_0845 or MetaCyc_GHG1_872_MONOMER
   KEGG R03269

14. ATP:pantothenate 4'-phosphotransferase, EC 2.7.1.33, 2.7.1.34
   H(+) + D-pantetheine 4'-phosphate + ADP <-> pantetheine + ATP  (intracellular)
   Genes: Adeg_1868
   KEGG R02971

15. ATP:pantetheine-4'-phosphate adenylyltransferase, EC 2.7.7.3
   H(+) + ATP + D-pantetheine 4'-phosphate <-> diphosphate(3-) + 3'-dephospho-CoA(2-)  (intracellular)
   Genes: Adeg_0115 or MetaCyc_GHG1_118_MONOMER
   KEGG R03035

16. ATP:dephospho-CoA 3'-phosphotransferase, EC 2.7.1.24
   H(+) + CoA + ADP <-> ATP + 3'-dephospho-CoA(2-)  (intracellular)
   Genes: Adeg_1022 or MetaCyc_GHG1_1051_MONOMER
   KEGG R00130

17. Dephospho-CoA nucleotidohydrolase, EC 3.6.1.9
   H2O + 3'-dephospho-CoA(2-) <-> 2 H(+) + AMP + D-pantetheine 4'-phosphate  (intracellular)
   Genes: Adeg_0115
   KEGG R03036

18. [Acyl-carrier-protein] 4'-pantetheine-phosphohydrolase, EC 3.1.4.14
   H2O + holo-[acyl-carrier protein] <-> apo-[acyl-carrier protein] + D-pantetheine 4'-phosphate  (intracellular)
   KEGG R01623

19. CoA:apo-[acyl-carrier-protein] pantetheinephosphotransferase, EC 2.7.8.-, 2.7.8.7
   CoA + apo-[acyl-carrier protein] <-> adenosine 3',5'-bisphosphate + holo-[acyl-carrier protein]  (intracellular)
   Genes: Adeg_1760 or MetaCyc_GHG1_1806_MONOMER
   KEGG R01625

20. (R)-4'-Phosphopantothenate:L-cysteine ligase, EC 6.3.2.5
   H(+) + diphosphate(3-) + AMP + N-[(R)-4-phosphonatopantothenoyl]-L-cysteinate <-> ATP + (R)-4'-phosphopantothenate + L-cysteine zwitterion  (intracellular)
   Genes: Adeg_0845
   KEGG R04230

21. (R)-4'-Phosphopantothenate:L-cysteine ligase, EC 6.3.2.5
   (R)-4'-phosphopantothenate + L-cysteine zwitterion + CTP(3-) <-> H(+) + diphosphate(3-) + CMP + N-[(R)-4-phosphonatopantothenoyl]-L-cysteinate  (intracellular)
   Genes: Adeg_0845 or MetaCyc_GHG1_872_MONOMER
   KEGG R04231

22. ATP:pantothenate 4'-phosphotransferase, EC 2.7.1.33
   H(+) + N-[(R)-4-phosphonatopantothenoyl]-L-cysteinate + ADP <-> ATP + N-[(R)-pantothenoyl]-L-cysteinate  (intracellular)
   Genes: Adeg_1868
   KEGG R04391

23. ATP:pantothenate 4'-phosphotransferase, EC 2.7.1.33
   H(+) + (R)-4'-phosphopantothenate + ADP <-> ATP + (R)-pantothenate  (intracellular)
   Genes: Adeg_1868 or MetaCyc_GHG1_1915_MONOMER
   KEGG R03018